ectoine biosynthesis in an organism or community that the file does not name
Subsystem of 380_genome (pavan-kumar-s/community_modelling), a genome-scale metabolic model of an organism or community that the file does not name. It holds 3 reactions and 3 genes.

1. ATP:L-aspartate 4-phosphotransferase, EC 2.7.2.4
   ATP + L-Aspartate <=> ADP + 4-Phospho-L-aspartate  (cytosol)
   Genes: NODE_3_428969_430168

2. L-Aspartate-4-semialdehyde:NADP+ oxidoreductase (phosphorylating), EC 1.2.1.11
   Phosphate + NADP + L-Aspartate4-semialdehyde <=> H+ + NADPH + 4-Phospho-L-aspartate  (cytosol)
   Genes: NODE_5_97959_96949

3. L-2,4-diaminobutyrate:2-oxoglutarate 4-aminotransferase, EC 2.6.1.76
   L-Glutamate + L-Aspartate4-semialdehyde <=> 2-Oxoglutarate + L-2,4-Diaminobutyrate  (cytosol)
   Genes: NODE_24_6105_4855